Transport, periplasmatic in Klebsiella pneumoniae subsp rhinoscleris ATCC 13884 (part 1 of 2)
Subsystem of AGORA2 Klebsiella pneumoniae subsp rhinoscleris ATCC 13884, a genome-scale metabolic model of Klebsiella pneumoniae subsp rhinoscleris ATCC 13884, version 2.01. It holds 467 reactions.
Reactions are grouped by the subsystem they have in other AGORA2 strains.

- (S)-propane-1,2-diol [extracellular] ⇌ (S)-propane-1,2-diol [periplasm]. (S)-propane-1,2-diol diffusion extracellular to periplasm, no gene assigned.
- (S)-propane-1,2-diol [periplasm] ⇌ (S)-propane-1,2-diol [cytoplasm]. S-Propane-1,2-diol facilitated transport, periplasmatic, no gene assigned.
- Propane-1,3-diol [extracellular] ⇌ Propane-1,3-diol [periplasm]. Propane-1,3-diol diffusion extracellular to periplasm, no gene assigned.
- Propane-1,3-diol [periplasm] ⇌ Propane-1,3-diol [cytoplasm]. 1,3-propanediol transporter via diffusion, periplasmatic, no gene assigned.
- 1,5-Diaminopentane [extracellular] ⇌ 1,5-Diaminopentane [periplasm]. 1,5-Diaminopentane diffusion extracellular to periplasm, no gene assigned.
- 1,5-Diaminopentane [cytoplasm] + H+ [periplasm] + L-lysine [periplasm] ⇌ 1,5-Diaminopentane [periplasm] + H+ [cytoplasm] + L-lysine [cytoplasm]. Lysine/Cadaverine antiporter, periplasmatic, no gene assigned.
- H+ [periplasm] + L-lysine [periplasm] ⇌ H+ [cytoplasm] + L-lysine [cytoplasm]. L-lysine reversible transport via proton symport, periplasmatic, no gene assigned.
- H+ [periplasm] + L-lysine [cytoplasm] → H+ [cytoplasm] + L-lysine [periplasm]. L-lysine transport out via proton antiport (cytoplasm to extracellular), periplasmatic, no gene assigned.
- L-lysine [extracellular] ⇌ L-lysine [periplasm]. L-lysine diffusion extracellular to periplasm, no gene assigned.
- 1,5-Diaminopentane [cytoplasm] → 1,5-Diaminopentane [periplasm]. 1,5-Diaminopentane (cadaverine) export, periplasmatic, no gene assigned.
- 2-Dehydro-3-deoxy-D-gluconate [extracellular] ⇌ 2-Dehydro-3-deoxy-D-gluconate [periplasm]. 2-Dehydro-3-deoxy-D-gluconate diffusion extracellular to periplasm, no gene assigned.
- 2-Dehydro-3-deoxy-D-gluconate [periplasm] + H+ [periplasm] ⇌ 2-Dehydro-3-deoxy-D-gluconate [cytoplasm] + H+ [cytoplasm]. 2-dehydro-3-deoxy-D-gluconate transport via proton symport, reversible, periplasmatic, no gene assigned.
- 2-Demethylmenaquinone 8 [extracellular] ⇌ 2-Demethylmenaquinone 8 [periplasm]. 2-Demethylmenaquinone 8 diffusion extracellular to periplasm, no gene assigned.
- 2-Demethylmenaquinone 8 [periplasm] + ATP [cytoplasm] + H2O [cytoplasm] → 2-Demethylmenaquinone 8 [cytoplasm] + ADP [cytoplasm] + H+ [cytoplasm] + phosphate [cytoplasm]. 2-Demethylmenaquinone 8 uptake via ABC transporter, periplasmatic, no gene assigned.
- 2-Hydroxyphenylacetate [extracellular] ⇌ 2-Hydroxyphenylacetate [periplasm]. 2-Hydroxyphenylacetate diffusion extracellular to periplasm, no gene assigned.
- 2-Hydroxyphenylacetate [periplasm] + H+ [periplasm] ⇌ 2-Hydroxyphenylacetate [cytoplasm] + H+ [cytoplasm]. 2-Hydroxyphenylacetate transport in via proton symport reversible, periplasmatic, no gene assigned.
- (3,4-dihydroxyphenyl)acetate [extracellular] ⇌ (3,4-dihydroxyphenyl)acetate [periplasm]. (3,4-dihydroxyphenyl)acetate diffusion extracellular to periplasm, no gene assigned.
- (3,4-dihydroxyphenyl)acetate [periplasm] + H+ [periplasm] ⇌ (3,4-dihydroxyphenyl)acetate [cytoplasm] + H+ [cytoplasm]. (3,4-dihydroxyphenyl)acetate transport in via proton symport reversible, periplasmatic, no gene assigned.
- L-dopa [extracellular] ⇌ L-dopa [periplasm]. L-dopa diffusion extracellular to periplasm, no gene assigned.
- L-dopa [periplasm] + Dopamine [cytoplasm] ⇌ L-dopa [cytoplasm] + Dopamine [periplasm]. L-Dopa/Dopamine antiport, periplasmatic, no gene assigned.
- Dopamine [extracellular] ⇌ Dopamine [periplasm]. Dopamine diffusion extracellular to periplasm, no gene assigned.
- (4-hydroxyphenyl)acetaldehyde [extracellular] ⇌ (4-hydroxyphenyl)acetaldehyde [periplasm]. (4-hydroxyphenyl)acetaldehyde diffusion extracellular to periplasm, no gene assigned.
- (4-hydroxyphenyl)acetaldehyde [periplasm] + H+ [periplasm] ⇌ (4-hydroxyphenyl)acetaldehyde [cytoplasm] + H+ [cytoplasm]. (4-hydroxyphenyl)acetaldehyde transport in via proton symport reversible, periplasmatic, no gene assigned.
- 5-Fluorouracil [extracellular] ⇌ 5-Fluorouracil [periplasm]. 5-Fluorouracil diffusion extracellular to periplasm, no gene assigned.
- 5-Fluorouracil [periplasm] ⇌ 5-Fluorouracil [cytoplasm]. 5-Fluorouracil transport via Faciliated Diffusion, periplasmatic, no gene assigned.
- 7-Aminoclonazepam [extracellular] ⇌ 7-Aminoclonazepam [periplasm]. 7-Aminoclonazepam diffusion extracellular to periplasm, no gene assigned.
- L-arabinitol [extracellular] ⇌ L-arabinitol [periplasm]. L-arabinitol diffusion extracellular to periplasm, no gene assigned.
- L-arabinitol [periplasm] + H+ [periplasm] ⇌ L-arabinitol [cytoplasm] + H+ [cytoplasm]. L-Arabitol Transport in via Proton Symporter, periplasmatic, no gene assigned.
- Acetaldehyde [extracellular] ⇌ Acetaldehyde [periplasm]. acetaldehyde diffusion extracellular to periplasm, no gene assigned.
- Acetaldehyde [periplasm] ⇌ Acetaldehyde [cytoplasm]. Acetaldehyde Reversible Transport, periplasmatic, no gene assigned.
- N-acetyl-D-glucosamine [extracellular] ⇌ N-acetyl-D-glucosamine [periplasm]. N-acetyl-D-glucosamine diffusion extracellular to periplasm, no gene assigned.
- N-acetyl-D-glucosamine [periplasm] + Phosphoenolpyruvate [cytoplasm] → N-acetyl-D-glucosamine 6-phosphate(2-) [cytoplasm] + Pyruvate [cytoplasm]. N-Acetyl-D-glucosamine transport via PEP:Pyr PTS, periplasmatic, no gene assigned.
- (R)-Acetoin [extracellular] ⇌ (R)-Acetoin [periplasm]. (R)-Acetoin diffusion extracellular to periplasm, no gene assigned.
- (R)-Acetoin [periplasm] ⇌ (R)-Acetoin [cytoplasm]. R acetoin diffusion, periplasmatic, no gene assigned.
- Acetate [extracellular] ⇌ Acetate [periplasm]. acetate diffusion extracellular to periplasm, no gene assigned.
- Acetate [periplasm] ⇌ Acetate [cytoplasm]. acetate transporter, periplasmatic, no gene assigned.
- Adenosine [extracellular] ⇌ Adenosine [periplasm]. Adenosine diffusion extracellular to periplasm, no gene assigned.
- Adenosine [periplasm] + H+ [periplasm] ⇌ Adenosine [cytoplasm] + H+ [cytoplasm]. Adenosine Transport Cnt3, periplasmatic, no gene assigned.
- Adenosylcobalamin [extracellular] ⇌ Adenosylcobalamin [periplasm]. Adenosylcobalamin diffusion extracellular to periplasm, no gene assigned.
- Adenosylcobalamin [periplasm] + ATP [cytoplasm] + H2O [cytoplasm] → Adenosylcobalamin [cytoplasm] + ADP [cytoplasm] + H+ [cytoplasm] + phosphate [cytoplasm]. Adenosylcobalamin transport via ABC system, periplasmatic, no gene assigned.
- Adenosylcobalamin [cytoplasm] → Adenosylcobalamin [periplasm]. Release of B12 by SIMPle Diffusion, periplasmatic, no gene assigned.
- 2-Oxoglutarate [extracellular] ⇌ 2-Oxoglutarate [periplasm]. 2-Oxoglutarate diffusion extracellular to periplasm, no gene assigned.
- 2-Oxoglutarate [periplasm] + H+ [periplasm] ⇌ 2-Oxoglutarate [cytoplasm] + H+ [cytoplasm]. 2-oxoglutarate reversible transport via symport, periplasmatic, no gene assigned.
- L-alanyl-L-aspartate [extracellular] ⇌ L-alanyl-L-aspartate [periplasm]. L-alanyl-L-aspartate diffusion extracellular to periplasm, no gene assigned.
- L-alanyl-L-aspartate [periplasm] + ATP [cytoplasm] + H2O [cytoplasm] → ADP [cytoplasm] + L-alanyl-L-aspartate [cytoplasm] + H+ [cytoplasm] + phosphate [cytoplasm]. L-alanyl-L-aspartate transport via ABC system, periplasmatic, no gene assigned.
- L-alanyl-L-glutamine [extracellular] ⇌ L-alanyl-L-glutamine [periplasm]. L-alanyl-L-glutamine diffusion extracellular to periplasm, no gene assigned.
- L-alanyl-L-glutamine [periplasm] + ATP [cytoplasm] + H2O [cytoplasm] → ADP [cytoplasm] + L-alanyl-L-glutamine [cytoplasm] + H+ [cytoplasm] + phosphate [cytoplasm]. L-alanyl-L-glutamine transport via ABC system, periplasmatic, no gene assigned.
- L-alanyl-L-glutamate [extracellular] ⇌ L-alanyl-L-glutamate [periplasm]. L-alanyl-L-glutamate diffusion extracellular to periplasm, no gene assigned.
- L-alanyl-L-glutamate [periplasm] + ATP [cytoplasm] + H2O [cytoplasm] → ADP [cytoplasm] + L-alanyl-L-glutamate [cytoplasm] + H+ [cytoplasm] + phosphate [cytoplasm]. L-alanyl-L-glutamate transport via ABC system, periplasmatic, no gene assigned.
- L-alanylglycine [extracellular] ⇌ L-alanylglycine [periplasm]. L-alanylglycine diffusion extracellular to periplasm, no gene assigned.
- L-alanylglycine [periplasm] + ATP [cytoplasm] + H2O [cytoplasm] → ADP [cytoplasm] + L-alanylglycine [cytoplasm] + H+ [cytoplasm] + phosphate [cytoplasm]. L-alanylglycine transport via ABC system, periplasmatic, no gene assigned.
- L-alanyl-L-histidine [extracellular] ⇌ L-alanyl-L-histidine [periplasm]. L-alanyl-L-histidine diffusion extracellular to periplasm, no gene assigned.
- L-alanyl-L-histidine [periplasm] + ATP [cytoplasm] + H2O [cytoplasm] → ADP [cytoplasm] + L-alanyl-L-histidine [cytoplasm] + H+ [cytoplasm] + phosphate [cytoplasm]. L-alanyl-L-histidine transport via ABC system, periplasmatic, no gene assigned.
- L-alanyl-L-leucine [extracellular] ⇌ L-alanyl-L-leucine [periplasm]. L-alanyl-L-leucine diffusion extracellular to periplasm, no gene assigned.
- L-alanyl-L-leucine [periplasm] + ATP [cytoplasm] + H2O [cytoplasm] → ADP [cytoplasm] + L-alanyl-L-leucine [cytoplasm] + H+ [cytoplasm] + phosphate [cytoplasm]. L-alanyl-L-leucine transport via ABC system, periplasmatic, no gene assigned.
- L-alanyl-L-threonine [extracellular] ⇌ L-alanyl-L-threonine [periplasm]. L-alanyl-L-threonine diffusion extracellular to periplasm, no gene assigned.
- L-alanyl-L-threonine [periplasm] + ATP [cytoplasm] + H2O [cytoplasm] → ADP [cytoplasm] + L-alanyl-L-threonine [cytoplasm] + H+ [cytoplasm] + phosphate [cytoplasm]. L-alanyl-L-threonine transport via ABC system, periplasmatic, no gene assigned.
- D-alanine [extracellular] ⇌ D-alanine [periplasm]. D-alanine diffusion extracellular to periplasm, no gene assigned.
- D-alanine [periplasm] + H+ [periplasm] ⇌ D-alanine [cytoplasm] + H+ [cytoplasm]. D-Alanine Transport via Proton Symport, periplasmatic, no gene assigned.
- L-alanine [extracellular] ⇌ L-alanine [periplasm]. L-alanine diffusion extracellular to periplasm, no gene assigned.
- L-alanine [periplasm] ⇌ L-alanine [cytoplasm]. Transport of Alanine via Pat4, periplasmatic, no gene assigned.
- L-alanine [periplasm] + H+ [periplasm] → L-alanine [cytoplasm] + H+ [cytoplasm]. L-alanine transport in via proton symport, periplasmatic, no gene assigned.
- Allantoin [extracellular] ⇌ Allantoin [periplasm]. Allantoin diffusion extracellular to periplasm, no gene assigned.
- Allantoin [periplasm] + H+ [periplasm] ⇌ Allantoin [cytoplasm] + H+ [cytoplasm]. Allatoin transport in via proton symport, periplasmatic, no gene assigned.
- 7-Amino Nitrozepam [extracellular] ⇌ 7-Amino Nitrozepam [periplasm]. 7-Amino Nitrozepam diffusion extracellular to periplasm, no gene assigned.
- Arabinotriose [extracellular] ⇌ Arabinotriose [periplasm]. Arabinotriose diffusion extracellular to periplasm, no gene assigned.
- L-arabinose [extracellular] ⇌ L-arabinose [periplasm]. L-arabinose diffusion extracellular to periplasm, no gene assigned.
- L-arabinose [periplasm] + ATP [cytoplasm] + H2O [cytoplasm] → ADP [cytoplasm] + L-arabinose [cytoplasm] + H+ [cytoplasm] + phosphate [cytoplasm]. L-arabinose transport via ABC system, periplasmatic (EC 3.6.3.17), no gene assigned.
- Arbutin [extracellular] ⇌ Arbutin [periplasm]. Arbutin diffusion extracellular to periplasm, no gene assigned.
- Arbutin [periplasm] + Phosphoenolpyruvate [cytoplasm] → Arbutin 6-phosphate [cytoplasm] + Pyruvate [cytoplasm]. arbutin transport via PEP:Pyr PTS, periplasmatic, no gene assigned.
- L-arginine [extracellular] ⇌ L-arginine [periplasm]. L-arginine diffusion extracellular to periplasm, no gene assigned.
- L-arginine [periplasm] + Ornithine [cytoplasm] ⇌ L-arginine [cytoplasm] + Ornithine [periplasm]. Y+Lat2 Utilized Transport, periplasmatic, no gene assigned.
- ATP [cytoplasm] + H2O [cytoplasm] + Ornithine [periplasm] → ADP [cytoplasm] + H+ [cytoplasm] + Ornithine [cytoplasm] + phosphate [cytoplasm]. ornithine transport via ABC system, periplasmatic (EC 3.6.3.21), no gene assigned.
- Ornithine [extracellular] ⇌ Ornithine [periplasm]. Ornithine diffusion extracellular to periplasm, no gene assigned.
- arsenite [extracellular] ⇌ arsenite [periplasm]. arsenite diffusion extracellular to periplasm, no gene assigned.
- arsenite [periplasm] ⇌ arsenite [cytoplasm]. arsenite transport via diffusion, periplasmatic, no gene assigned.
- arsenate [extracellular] ⇌ arsenate [periplasm]. arsenate diffusion extracellular to periplasm, no gene assigned.
- arsenate [periplasm] ⇌ arsenate [cytoplasm]. Arsenate transport via permease, periplasmatic, no gene assigned.
- L-aspartate [extracellular] ⇌ L-aspartate [periplasm]. L-aspartate diffusion extracellular to periplasm, no gene assigned.
- L-aspartate [periplasm] + ATP [cytoplasm] + H2O [cytoplasm] → ADP [cytoplasm] + L-aspartate [cytoplasm] + H+ [cytoplasm] + phosphate [cytoplasm]. L-aspartate transport via ABC system, periplasmatic (EC 3.6.3.21), no gene assigned.
- L-aspartate [periplasm] + 2 H+ [periplasm] → L-aspartate [cytoplasm] + 2 H+ [cytoplasm]. Aspartate transport via proton symport (2 H) irreversible, periplasmatic, no gene assigned.
- L-aspartate [periplasm] + 3 H+ [periplasm] → L-aspartate [cytoplasm] + 3 H+ [cytoplasm]. L-asparate transport via proton symport (3 H), periplasmatic, no gene assigned.
- (R)-3-hydroxybutyrate [extracellular] ⇌ (R)-3-hydroxybutyrate [periplasm]. (R)-3-hydroxybutyrate diffusion extracellular to periplasm, no gene assigned.
- (R)-3-hydroxybutyrate [periplasm] ⇌ (R)-3-hydroxybutyrate [cytoplasm]. Transport of (R)-3-hydroxybutanoate [extraorganism-cytosol](passive), periplasmatic, no gene assigned.
- R R 2 3 Butanediol [extracellular] ⇌ R R 2 3 Butanediol [periplasm]. R 2 3 Butanediol diffusion extracellular to periplasm, no gene assigned.
- R R 2 3 Butanediol [cytoplasm] ⇌ R R 2 3 Butanediol [periplasm]. R R butanediol transport inout via diffusion reversible, periplasmatic, no gene assigned.
- butanesulfonate [extracellular] ⇌ butanesulfonate [periplasm]. butanesulfonate diffusion extracellular to periplasm, no gene assigned.
- ATP [cytoplasm] + butanesulfonate [periplasm] + H2O [cytoplasm] → ADP [cytoplasm] + butanesulfonate [cytoplasm] + H+ [cytoplasm] + phosphate [cytoplasm]. butanesulfonate transport via ABC system, periplasmatic, no gene assigned.
- Benzamide [periplasm] + H+ [periplasm] ⇌ Benzamide [cytoplasm] + H+ [cytoplasm]. Benzamide transport via proton symport, periplasm, no gene assigned.
- benzoate [cytoplasm] → benzoate [periplasm]. beta-glucuronidase reaction product export Benzoate, periplasmatic, no gene assigned.
- benzoate [extracellular] ⇌ benzoate [periplasm]. benzoate diffusion extracellular to periplasm, no gene assigned.
- chenodeoxycholate [extracellular] ⇌ chenodeoxycholate [periplasm]. chenodeoxycholate diffusion extracellular to periplasm, no gene assigned.
- calcium(2+) [extracellular] ⇌ calcium(2+) [periplasm]. calcium(2+) diffusion extracellular to periplasm (EC 3.6.3.8), no gene assigned.
- calcium(2+) [periplasm] + H+ [cytoplasm] → calcium(2+) [cytoplasm] + H+ [periplasm]. Calcium transport via proton antiport, irreversible, periplasmatic, no gene assigned.
- Cob(I)alamin [extracellular] ⇌ Cob(I)alamin [periplasm]. Cob(I)alamin diffusion extracellular to periplasm, no gene assigned.
- ATP [cytoplasm] + Cob(I)alamin [periplasm] + H2O [cytoplasm] → ADP [cytoplasm] + Cob(I)alamin [cytoplasm] + H+ [cytoplasm] + phosphate [cytoplasm]. Cob(1)alamin transport via ABC system, periplasmatic (EC 3.6.3.33), no gene assigned.
- Cob(I)alamin [cytoplasm] → Cob(I)alamin [periplasm]. Cobalamin secretion, periplasmatic, no gene assigned.
- Cob(II)alamin [extracellular] ⇌ Cob(II)alamin [periplasm]. Cob(II)alamin diffusion extracellular to periplasm, no gene assigned.
- ATP [cytoplasm] + Cob(II)alamin [periplasm] + H2O [cytoplasm] → ADP [cytoplasm] + Cob(II)alamin [cytoplasm] + H+ [cytoplasm] + phosphate [cytoplasm]. Cob(II)alamin transport via ABC system, periplasmatic, no gene assigned.
- ATP [cytoplasm] + Cadmium [cytoplasm] + H2O [cytoplasm] → ADP [cytoplasm] + Cadmium [periplasm] + H+ [cytoplasm] + phosphate [cytoplasm]. cadmium transport out via ABC system, periplasmatic, no gene assigned.
- Cadmium [extracellular] ⇌ Cadmium [periplasm]. Cadmium diffusion extracellular to periplasm, no gene assigned.
- cellobiose [extracellular] ⇌ cellobiose [periplasm]. cellobiose diffusion extracellular to periplasm, no gene assigned.
- cellobiose [periplasm] + Phosphoenolpyruvate [cytoplasm] → 6-Phospho-beta-D-glucosyl-(1,4)-D-glucose [cytoplasm] + Pyruvate [cytoplasm]. cellobiose transport via PEPPyr PTS, periplasmatic, no gene assigned.
- L-cysteinylglycine [extracellular] ⇌ L-cysteinylglycine [periplasm]. L-cysteinylglycine diffusion extracellular to periplasm, no gene assigned.
- ATP [cytoplasm] + L-cysteinylglycine [periplasm] + H2O [cytoplasm] → ADP [cytoplasm] + L-cysteinylglycine [cytoplasm] + H+ [cytoplasm] + phosphate [cytoplasm]. L-cysteinylglycine transport via ABC system, periplasmatic, no gene assigned.
- Chloramphenicol [extracellular] ⇌ Chloramphenicol [periplasm]. Chloramphenicol diffusion extracellular to periplasm, no gene assigned.
- Cholate [extracellular] ⇌ Cholate [periplasm]. Cholate diffusion extracellular to periplasm, no gene assigned.
- Choline [extracellular] ⇌ Choline [periplasm]. Choline diffusion extracellular to periplasm, no gene assigned.
- Choline [periplasm] + H+ [periplasm] ⇌ Choline [cytoplasm] + H+ [cytoplasm]. choline transport via proton symport, reversible, periplasmatic, no gene assigned.
- Citrate [extracellular] ⇌ Citrate [periplasm]. Citrate diffusion extracellular to periplasm, no gene assigned.
- Citrate [periplasm] + H+ [periplasm] → Citrate [cytoplasm] + H+ [cytoplasm]. citrate transport in via proton symport, periplasmatic, no gene assigned.
- ATP [cytoplasm] + 2 Citrate [periplasm] + Fe3+ [periplasm] + H2O [cytoplasm] → ADP [cytoplasm] + 2 Citrate [cytoplasm] + Fe3+ [cytoplasm] + H+ [cytoplasm] + phosphate [cytoplasm]. iron (III) dicitrate transport via ABC system, periplasmatic, no gene assigned.
- Chloride [extracellular] ⇌ Chloride [periplasm]. Chloride diffusion extracellular to periplasm, no gene assigned.
- Chloride [periplasm] ⇌ Chloride [cytoplasm]. Major Facilitator(MFS) TCDB:2.A.1.14.6, periplasmatic, no gene assigned.
- CO2 [extracellular] ⇌ CO2 [periplasm]. carbon dioxide diffusion extracellular to periplasm, no gene assigned.
- CO2 [periplasm] ⇌ CO2 [cytoplasm]. CO2 Transporter via Diffusion, periplasmatic, no gene assigned.
- Co2+ [extracellular] ⇌ Co2+ [periplasm]. Co2+ diffusion extracellular to periplasm, no gene assigned.
- Co2+ [cytoplasm] ⇌ Co2+ [periplasm]. cobalt transport in/out via permease (no H+), periplasmatic, no gene assigned.
- cytosine [extracellular] ⇌ cytosine [periplasm]. cytosine diffusion extracellular to periplasm, no gene assigned.
- cytosine [periplasm] + H+ [periplasm] → cytosine [cytoplasm] + H+ [cytoplasm]. cytosine transport in via proton symport, periplasmatic, no gene assigned.
- Cu2+ [extracellular] ⇌ Cu2+ [periplasm]. Cu2+ diffusion extracellular to periplasm, no gene assigned.
- ATP [cytoplasm] + Cu2+ [periplasm] + H2O [cytoplasm] → ADP [cytoplasm] + Cu2+ [cytoplasm] + H+ [cytoplasm] + phosphate [cytoplasm]. Copper transport via ABC system, periplasmatic, no gene assigned.
- ATP [cytoplasm] + Cu2+ [cytoplasm] + H2O [cytoplasm] → ADP [cytoplasm] + Cu2+ [periplasm] + H+ [cytoplasm] + phosphate [cytoplasm]. Copper export via ATPase, periplasmatic, no gene assigned.
- Cytidine [extracellular] ⇌ Cytidine [periplasm]. Cytidine diffusion extracellular to periplasm, no gene assigned.
- Cytidine [periplasm] + H+ [periplasm] ⇌ Cytidine [cytoplasm] + H+ [cytoplasm]. Cytidine Transport in via Proton Symport, Reversible, periplasmatic, no gene assigned.
- Clonazepam [extracellular] ⇌ Clonazepam [periplasm]. Clonazepam diffusion extracellular to periplasm, no gene assigned.
- Diacetyl [cytoplasm] + H+ [periplasm] → Diacetyl [periplasm] + H+ [cytoplasm]. diacetyl transport out via proton antiport, periplasmatic, no gene assigned.
- Diacetyl [extracellular] ⇌ Diacetyl [periplasm]. Diacetyl diffusion extracellular to periplasm, no gene assigned.
- 2-deoxyadenosine [extracellular] ⇌ 2-deoxyadenosine [periplasm]. 2-deoxyadenosine diffusion extracellular to periplasm, no gene assigned.
- 2-deoxyadenosine [periplasm] + H+ [periplasm] ⇌ 2-deoxyadenosine [cytoplasm] + H+ [cytoplasm]. deoxyadenosine transport in via proton symport reversible, periplasmatic, no gene assigned.
- deoxycholic acid [extracellular] ⇌ deoxycholic acid [periplasm]. deoxycholic acid diffusion extracellular to periplasm, no gene assigned.
- Deoxycytidine [extracellular] ⇌ Deoxycytidine [periplasm]. Deoxycytidine diffusion extracellular to periplasm, no gene assigned.
- Deoxycytidine [periplasm] + H+ [periplasm] ⇌ Deoxycytidine [cytoplasm] + H+ [cytoplasm]. deoxycytidine transport in via proton symport reversible, periplasmatic, no gene assigned.
- Gemcitabine [extracellular] ⇌ Gemcitabine [periplasm]. Gemcitabine diffusion extracellular to periplasm, no gene assigned.
- Gemcitabine + H2O + H+ → 2,2-Difluorodeoxyuridine + Ammonium in the periplasm. Cytidine Deaminase (Gemcitabine), periplasmatic, no gene assigned.
- 2,2-Difluorodeoxyuridine [extracellular] ⇌ 2,2-Difluorodeoxyuridine [periplasm]. 2,2-Difluorodeoxyuridine diffusion extracellular to periplasm, no gene assigned.
- glycochenodeoxycholate [extracellular] ⇌ glycochenodeoxycholate [periplasm]. glycochenodeoxycholate diffusion extracellular to periplasm, no gene assigned.
- Deoxyguanosine [extracellular] ⇌ Deoxyguanosine [periplasm]. Deoxyguanosine diffusion extracellular to periplasm, no gene assigned.
- Deoxyguanosine [periplasm] + H+ [periplasm] → Deoxyguanosine [cytoplasm] + H+ [cytoplasm]. deoxyguanosine transport in via proton symport, periplasmatic, no gene assigned.
- Deoxyinosine [extracellular] ⇌ Deoxyinosine [periplasm]. Deoxyinosine diffusion extracellular to periplasm, no gene assigned.
- Deoxyinosine [periplasm] + H+ [periplasm] → Deoxyinosine [cytoplasm] + H+ [cytoplasm]. deoxyinosine transport in via proton symport, periplasmatic, no gene assigned.
- Dimethyl sulfoxide [extracellular] ⇌ Dimethyl sulfoxide [periplasm]. Dimethyl sulfoxide diffusion extracellular to periplasm, no gene assigned.
- Dimethyl sulfide [extracellular] ⇌ Dimethyl sulfide [periplasm]. Dimethyl sulfide diffusion extracellular to periplasm, no gene assigned.
- 2-deoxy-D-ribose [extracellular] ⇌ 2-deoxy-D-ribose [periplasm]. 2-deoxy-D-ribose diffusion extracellular to periplasm, no gene assigned.
- ATP [cytoplasm] + 2-deoxy-D-ribose [periplasm] + H2O [cytoplasm] → ADP [cytoplasm] + 2-deoxy-D-ribose [cytoplasm] + H+ [cytoplasm] + phosphate [cytoplasm]. Deoxyribose transport via ABC system, periplasmatic, no gene assigned.
- Deoxyuridine [extracellular] ⇌ Deoxyuridine [periplasm]. Deoxyuridine diffusion extracellular to periplasm, no gene assigned.
- Deoxyuridine [periplasm] + H+ [periplasm] → Deoxyuridine [cytoplasm] + H+ [cytoplasm]. deoxyuridine transport in via proton symport, periplasmatic, no gene assigned.
- Ethanolamine [extracellular] ⇌ Ethanolamine [periplasm]. etha[c] diffusion extracellular to periplasm, no gene assigned.
- Ethanolamine [periplasm] + H+ [periplasm] → Ethanolamine [cytoplasm] + H+ [cytoplasm]. Ethanolamine transport in via proton symport, periplasmatic, no gene assigned.
- ethanesulfonate [extracellular] ⇌ ethanesulfonate [periplasm]. ethanesulfonate diffusion extracellular to periplasm, no gene assigned.
- ATP [cytoplasm] + ethanesulfonate [periplasm] + H2O [cytoplasm] → ADP [cytoplasm] + ethanesulfonate [cytoplasm] + H+ [cytoplasm] + phosphate [cytoplasm]. ethanesulfonate transport via ABC system, periplasmatic, no gene assigned.
- Ethanol [extracellular] ⇌ Ethanol [periplasm]. ethanol diffusion extracellular to periplasm, no gene assigned.
- Ethanol [periplasm] + H+ [periplasm] ⇌ Ethanol [cytoplasm] + H+ [cytoplasm]. ethanol reversible transport via proton symport, periplasmatic, no gene assigned.
- formaldehyde [extracellular] ⇌ formaldehyde [periplasm]. formaldehyde diffusion extracellular to periplasm, no gene assigned.
- formaldehyde [periplasm] ⇌ formaldehyde [cytoplasm]. Free Diffusion, periplasmatic, no gene assigned.
- 5-Fluorocytosine [extracellular] ⇌ 5-Fluorocytosine [periplasm]. 5-Fluorocytosine diffusion extracellular to periplasm, no gene assigned.
- 5-Fluorocytosine [periplasm] ⇌ 5-Fluorocytosine [cytoplasm]. 5-fluorocytosine transport via Faciliated Diffusion, periplasmatic, no gene assigned.
- Fe2+ [extracellular] ⇌ Fe2+ [periplasm]. Fe2+ diffusion extracellular to periplasm, no gene assigned.
- ATP [cytoplasm] + Fe2+ [periplasm] + H2O [cytoplasm] → ADP [cytoplasm] + Fe2+ [cytoplasm] + H+ [cytoplasm] + phosphate [cytoplasm]. iron (II) transport via ABC system, periplasmatic, no gene assigned.
- Fe3+ [extracellular] ⇌ Fe3+ [periplasm]. Fe3+ diffusion extracellular to periplasm, no gene assigned.
- ATP [cytoplasm] + Fe3+ [periplasm] + H2O [cytoplasm] → ADP [cytoplasm] + Fe3+ [cytoplasm] + H+ [cytoplasm] + phosphate [cytoplasm]. iron (III) transport via ABC system, periplasmatic (EC 3.6.3.30), no gene assigned.
- Fe3+ [periplasm] → Fe3+ [cytoplasm]. iron III transport, periplasmatic, no gene assigned.
- Ferrichrome [extracellular] ⇌ Ferrichrome [periplasm]. Ferrichrome diffusion extracellular to periplasm, no gene assigned.
- ATP [cytoplasm] + Ferrichrome [periplasm] + H2O [cytoplasm] → ADP [cytoplasm] + Ferrichrome [cytoplasm] + H+ [cytoplasm] + phosphate [cytoplasm]. Ferrichrome transport via ABC module, periplasmatic (EC 3.6.3.34), no gene assigned.
- Formate [extracellular] ⇌ Formate [periplasm]. Formate diffusion extracellular to periplasm, no gene assigned.
- Formate [periplasm] + H+ [periplasm] ⇌ Formate [cytoplasm] + H+ [cytoplasm]. formate transport in via proton symport, periplasmatic, no gene assigned.
- D-Fructose [extracellular] ⇌ D-Fructose [periplasm]. D-Fructose diffusion extracellular to periplasm, no gene assigned.
- D-Fructose [periplasm] + Phosphoenolpyruvate [cytoplasm] → D-Fructose 1-phosphate [cytoplasm] + Pyruvate [cytoplasm]. D-fructose transport via PEP:Pyr PTS, periplasmatic, no gene assigned.
- D-Fructose [periplasm] ⇌ D-Fructose [cytoplasm]. Transport of D-Fructose via Uniport, periplasmatic, no gene assigned.
- L-Fucose 1-phosphate [extracellular] ⇌ L-Fucose 1-phosphate [periplasm]. L-Fucose 1-phosphate diffusion extracellular to periplasm, no gene assigned.
- L-Fucose 1-phosphate [periplasm] + 2 phosphate [cytoplasm] ⇌ L-Fucose 1-phosphate [cytoplasm] + 2 phosphate [periplasm]. Fucose 1-phosphate transport via phosphate antiport, periplasmatic, no gene assigned.
- L-fucose [extracellular] ⇌ L-fucose [periplasm]. L-fucose diffusion extracellular to periplasm, no gene assigned.
- 2 L-fucose [periplasm] + H+ [periplasm] ⇌ 2 L-fucose [cytoplasm] + H+ [cytoplasm]. L-fucose transport via proton symport (2 per proton), periplasmatic, no gene assigned.
- Fumarate [extracellular] ⇌ Fumarate [periplasm]. Fumarate diffusion extracellular to periplasm, no gene assigned.
- Fumarate [periplasm] + 2 H+ [periplasm] → Fumarate [cytoplasm] + 2 H+ [cytoplasm]. Fumarate transport via proton symport (2 H), periplasmatic, no gene assigned.
- Fumarate [cytoplasm] ⇌ Fumarate [periplasm]. Fumarate transport via diffusion, periplasmatic, no gene assigned.
- D-Glucose 6-phosphate [extracellular] ⇌ D-Glucose 6-phosphate [periplasm]. D-Glucose 6-phosphate diffusion extracellular to periplasm, no gene assigned.
- D-Glucose 6-phosphate [periplasm] + 2 phosphate [cytoplasm] → D-Glucose 6-phosphate [cytoplasm] + 2 phosphate [periplasm]. Glucose-6-phosphate transport via phosphate antiport, periplasmatic, no gene assigned.
- D-Galactonate [extracellular] ⇌ D-Galactonate [periplasm]. D-Galactonate diffusion extracellular to periplasm, no gene assigned.
- D-Galactonate [periplasm] + H+ [periplasm] ⇌ D-Galactonate [cytoplasm] + H+ [cytoplasm]. D-galactonate transport via proton symport, reversible, periplasmatic, no gene assigned.
- D-Galactarate [extracellular] ⇌ D-Galactarate [periplasm]. D-Galactarate diffusion extracellular to periplasm, no gene assigned.
- D-Galactarate [periplasm] + H+ [periplasm] ⇌ D-Galactarate [cytoplasm] + H+ [cytoplasm]. galactarate transport in via proton symport, periplasmatic, no gene assigned.
- galactitol [extracellular] ⇌ galactitol [periplasm]. galactitol diffusion extracellular to periplasm, no gene assigned.
- galactitol [periplasm] + Phosphoenolpyruvate [cytoplasm] → Galactitol 1-phosphate [cytoplasm] + Pyruvate [cytoplasm]. Galactitol transport via PEP:Pyr PTS, periplasmatic, no gene assigned.
- D-Galacturonate [cytoplasm] + H+ [cytoplasm] ⇌ D-Galacturonate [periplasm] + H+ [periplasm]. galacturonate transport in via proton symport, periplasmatic, no gene assigned.
- D-Galacturonate [extracellular] ⇌ D-Galacturonate [periplasm]. D-Galacturonate diffusion extracellular to periplasm, no gene assigned.
- D-Galactose [extracellular] ⇌ D-Galactose [periplasm]. D-Galactose diffusion extracellular to periplasm, no gene assigned.
- ATP [cytoplasm] + D-Galactose [periplasm] + H2O [cytoplasm] → ADP [cytoplasm] + D-Galactose [cytoplasm] + H+ [cytoplasm] + phosphate [cytoplasm]. D-galactose transport via ABC system, periplasmatic (EC 3.6.3.17), no gene assigned.
- D-Galactose [periplasm] ⇌ D-Galactose [cytoplasm]. Galactose Transport (Uniport), periplasmatic, no gene assigned.
- D-Galactose [periplasm] + 2 H+ [periplasm] → D-Galactose [cytoplasm] + 2 H+ [cytoplasm]. D-Galactose Transport via Proton Symport, periplasmatic, no gene assigned.
- D-Glucosamine [extracellular] ⇌ D-Glucosamine [periplasm]. D-Glucosamine diffusion extracellular to periplasm, no gene assigned.
- D-Glucosamine [periplasm] + Phosphoenolpyruvate [cytoplasm] → D-Glucosamine 6-phosphate [cytoplasm] + Pyruvate [cytoplasm]. D-glucosamine transport via PEP:Pyr PTS, periplasmatic, no gene assigned.
- glycocholate [extracellular] ⇌ glycocholate [periplasm]. Glycocholate diffusion extracellular to periplasm, no gene assigned.
- D-gluconate [extracellular] ⇌ D-gluconate [periplasm]. D-gluconate diffusion extracellular to periplasm, no gene assigned.
- D-gluconate [periplasm] + H+ [periplasm] ⇌ D-gluconate [cytoplasm] + H+ [cytoplasm]. D-gluconate transport via proton symport, reversible, periplasmatic, no gene assigned.
- D-glucarate(2-) [extracellular] ⇌ D-glucarate(2-) [periplasm]. D-glucarate(2-) diffusion extracellular to periplasm, no gene assigned.
- D-glucarate(2-) [periplasm] + H+ [periplasm] ⇌ D-glucarate(2-) [cytoplasm] + H+ [cytoplasm]. glucarate transport in via proton symport, periplasmatic, no gene assigned.
- D-glucuronate [extracellular] ⇌ D-glucuronate [periplasm]. D-glucuronate diffusion extracellular to periplasm, no gene assigned.
- D-glucuronate [periplasm] + H+ [periplasm] ⇌ D-glucuronate [cytoplasm] + H+ [cytoplasm]. glucuronate transport in via proton symport, periplasmatic, no gene assigned.
- D-glucose [extracellular] ⇌ D-glucose [periplasm]. D-glucose diffusion extracellular to periplasm, no gene assigned.
- ATP [cytoplasm] + D-glucose [periplasm] + H2O [cytoplasm] → ADP [cytoplasm] + D-glucose [cytoplasm] + H+ [cytoplasm] + phosphate [cytoplasm]. D-glucose transport via ABC system, periplasmatic (EC 3.6.3.17), no gene assigned.
- D-glucose [periplasm] + Phosphoenolpyruvate [cytoplasm] → D-Glucose 6-phosphate [cytoplasm] + Pyruvate [cytoplasm]. D-glucose transport via PEP:Pyr PTS, periplasmatic, no gene assigned.
- D-glucose [periplasm] + H+ [periplasm] → D-glucose [cytoplasm] + H+ [cytoplasm]. D-glucose transport in via proton symport, periplasmatic, no gene assigned.
- L-glutamine [extracellular] ⇌ L-glutamine [periplasm]. L-glutamine diffusion extracellular to periplasm, no gene assigned.
- ATP [cytoplasm] + L-glutamine [periplasm] + H2O [cytoplasm] → ADP [cytoplasm] + L-glutamine [cytoplasm] + H+ [cytoplasm] + phosphate [cytoplasm]. L-glutamine transport via ABC system, periplasmatic (EC 3.6.3.21), no gene assigned.
- L-glutamate [extracellular] ⇌ L-glutamate [periplasm]. L-glutamate diffusion extracellular to periplasm, no gene assigned.
- ATP [cytoplasm] + L-glutamate [periplasm] + H2O [cytoplasm] → ADP [cytoplasm] + L-glutamate [cytoplasm] + H+ [cytoplasm] + phosphate [cytoplasm]. L-glutamate transport via ABC system, periplasmatic (EC 3.6.3.21), no gene assigned.
- L-glutamate [periplasm] + H+ [periplasm] ⇌ L-glutamate [cytoplasm] + H+ [cytoplasm]. L-glutamate transport via proton symport, reversible, periplasmatic, no gene assigned.
- L-glutamate [periplasm] + Sodium [periplasm] → L-glutamate [cytoplasm] + Sodium [cytoplasm]. Major Facilitator (Mfs) Tcdb:2.A.18.6.3, periplasmatic, no gene assigned.
- Glycyl-L-asparagine [extracellular] ⇌ Glycyl-L-asparagine [periplasm]. Glycyl-L-asparagine diffusion extracellular to periplasm, no gene assigned.
- ATP [cytoplasm] + Glycyl-L-asparagine [periplasm] + H2O [cytoplasm] → ADP [cytoplasm] + Glycyl-L-asparagine [cytoplasm] + H+ [cytoplasm] + phosphate [cytoplasm]. Glycyl-L-asparagine transport via ABC system, periplasmatic, no gene assigned.
- Glycyl-L-aspartate [extracellular] ⇌ Glycyl-L-aspartate [periplasm]. Glycyl-L-aspartate diffusion extracellular to periplasm, no gene assigned.
- ATP [cytoplasm] + Glycyl-L-aspartate [periplasm] + H2O [cytoplasm] → ADP [cytoplasm] + Glycyl-L-aspartate [cytoplasm] + H+ [cytoplasm] + phosphate [cytoplasm]. Glycyl-L-aspartate transport via ABC system, periplasmatic, no gene assigned.
- glycine betaine [extracellular] ⇌ glycine betaine [periplasm]. glycine betaine diffusion extracellular to periplasm, no gene assigned.
- ATP [cytoplasm] + glycine betaine [periplasm] + H2O [cytoplasm] → ADP [cytoplasm] + glycine betaine [cytoplasm] + H+ [cytoplasm] + phosphate [cytoplasm]. Glycine betaine transport via ABC system, periplasmatic, no gene assigned.
- glycine betaine [periplasm] + H+ [periplasm] ⇌ glycine betaine [cytoplasm] + H+ [cytoplasm]. Glycine betaine transport via proton symport, reversible, periplasmatic, no gene assigned.
- Glycerol 3-phosphate [extracellular] ⇌ Glycerol 3-phosphate [periplasm]. Glycerol 3-phosphate diffusion extracellular to periplasm, no gene assigned.
- ATP [cytoplasm] + Glycerol 3-phosphate [periplasm] + H2O [cytoplasm] → ADP [cytoplasm] + Glycerol 3-phosphate [cytoplasm] + H+ [cytoplasm] + phosphate [cytoplasm]. sn-Glycerol 3-phosphate transport via ABC system, periplasmatic (EC 3.6.3.20), no gene assigned.
- Gly-Cys [extracellular] ⇌ Gly-Cys [periplasm]. Gly-Cys diffusion extracellular to periplasm, no gene assigned.
- ATP [cytoplasm] + Gly-Cys [periplasm] + H2O [cytoplasm] → ADP [cytoplasm] + Gly-Cys [cytoplasm] + H+ [cytoplasm] + phosphate [cytoplasm]. Gly-Cys ABC transporter, periplasmatic, no gene assigned.
- Glycerol [extracellular] ⇌ Glycerol [periplasm]. Glycerol diffusion extracellular to periplasm, no gene assigned.
- Glycerol [cytoplasm] ⇌ Glycerol [periplasm]. Glycerol Transport via Channel, periplasmatic, no gene assigned.
- Glycyl-L-glutamine [extracellular] ⇌ Glycyl-L-glutamine [periplasm]. Glycyl-L-glutamine diffusion extracellular to periplasm, no gene assigned.
- ATP [cytoplasm] + Glycyl-L-glutamine [periplasm] + H2O [cytoplasm] → ADP [cytoplasm] + Glycyl-L-glutamine [cytoplasm] + H+ [cytoplasm] + phosphate [cytoplasm]. Glycyl-L-glutamine transport via ABC system, periplasmatic, no gene assigned.
- Glycyl-L-glutamate [extracellular] ⇌ Glycyl-L-glutamate [periplasm]. Glycyl-L-glutamate diffusion extracellular to periplasm, no gene assigned.
- ATP [cytoplasm] + Glycyl-L-glutamate [periplasm] + H2O [cytoplasm] → ADP [cytoplasm] + Glycyl-L-glutamate [cytoplasm] + H+ [cytoplasm] + phosphate [cytoplasm]. Glycyl-L-glutamate transport via ABC system, periplasmatic, no gene assigned.
- Glycylleucine [extracellular] ⇌ Glycylleucine [periplasm]. Glycylleucine diffusion extracellular to periplasm, no gene assigned.
- Glycylleucine [periplasm] + H+ [periplasm] → Glycylleucine [cytoplasm] + H+ [cytoplasm]. Transport of Glycylleucine by the Apical Pept1 Amino Acid Transporters, periplasmatic, no gene assigned.
- Glycyl-L-methionine [extracellular] ⇌ Glycyl-L-methionine [periplasm]. Glycyl-L-methionine diffusion extracellular to periplasm, no gene assigned.
- ATP [cytoplasm] + Glycyl-L-methionine [periplasm] + H2O [cytoplasm] → ADP [cytoplasm] + Glycyl-L-methionine [cytoplasm] + H+ [cytoplasm] + phosphate [cytoplasm]. Glycyl-L-methionine transport via ABC system, periplasmatic, no gene assigned.
- Glycylphenylalanine [extracellular] ⇌ Glycylphenylalanine [periplasm]. Glycylphenylalanine diffusion extracellular to periplasm, no gene assigned.
- ATP [cytoplasm] + Glycylphenylalanine [periplasm] + H2O [cytoplasm] → ADP [cytoplasm] + Glycylphenylalanine [cytoplasm] + H+ [cytoplasm] + phosphate [cytoplasm]. Glycyl-L-phenylalanine transport via ABC system, periplasmatic, no gene assigned.
- Glycylproline [extracellular] ⇌ Glycylproline [periplasm]. Glycylproline diffusion extracellular to periplasm, no gene assigned.